Folate metabolism in Actinomyces urogenitalis S6 C4
Subsystem of AGORA2 Actinomyces urogenitalis S6 C4, a genome-scale metabolic model of Actinomyces urogenitalis S6 C4, version 2.01. It holds 20 reactions and 12 genes.

reaction | equation | compartment | EC | gene rule | PMID
4-amino-4-deoxychorismate synthase | chorismate + L-glutamine → 4-amino-4-deoxychorismate + L-glutamate | cytosol | 2.6.1.85 | HMPREF1626_RS00415 | -
dihydrofolate synthase | ATP + Dihydropteroate + L-glutamate → ADP + 7,8-Dihydrofolate + proton + hydrogenphosphate | cytosol | 6.3.2.12 | HMPREF1626_RS10420 and HMPREF1626_RS10420 | -
dihydrofolate reductase | 7,8-Dihydrofolate + Nicotinamide adenine dinucleotide phosphate ⇌ Folate + Nicotinamide adenine dinucleotide phosphate - reduced | cytosol | 1.5.1.3 | HMPREF1626_RS04560 | -
Dihydrofolate Reductase | 7,8-Dihydrofolate + proton + Nicotinamide adenine dinucleotide phosphate - reduced ⇌ Nicotinamide adenine dinucleotide phosphate + 5,6,7,8-Tetrahydrofolate | cytosol | 1.5.1.3 | HMPREF1626_RS04560 | -
TetrahydrofolateL-glutamate gamma-ligase (ADP-forming) | ATP + L-glutamate + 5,6,7,8-Tetrahydrofolate → ADP + proton + hydrogenphosphate + Tetrahydrofolyl-[Glu](2) | cytosol | 6.3.2.17 | HMPREF1626_RS10420 and HMPREF1626_RS10420 | -
Formate-Tetrahydrofolate Ligase | ATP + Formate + 5,6,7,8-Tetrahydrofolate → 10-Formyltetrahydrofolate + ADP + hydrogenphosphate | cytosol | 6.3.2.17 | HMPREF1626_RS08750 | -
Folylpolyglutamate Synthetase (10Fthf) | 10-Formyltetrahydrofolate + ATP + 4 L-glutamate → 10-formyltetrahydrofolate-[Glu](5) + ADP + 3 Water + proton + hydrogenphosphate | cytosol | 6.3.2.17 | HMPREF1626_RS10420 and HMPREF1626_RS10420 | -
formyltetrahydrofolate deformylase | 10-Formyltetrahydrofolate + Water → Formate + proton + 5,6,7,8-Tetrahydrofolate | cytosol | 3.5.1.10 | HMPREF1626_RS09245 | -
Methenyltetrahydrofolate Cyclohydrolase | Water + 5,10-Methenyltetrahydrofolate ⇌ 10-Formyltetrahydrofolate + proton | cytosol | 3.5.4.9 | HMPREF1626_RS08750 or (HMPREF1626_RS09170 and HMPREF1626_RS09170) | -
Meso-diaminopimelate D-dehydrogenase | meso-2,6-Diaminoheptanedioate + Water + Nicotinamide adenine dinucleotide phosphate ⇌ proton + L-2-Amino-6-oxopimelate + Nicotinamide adenine dinucleotide phosphate - reduced + Ammonium | cytosol | 1.4.1.16 | HMPREF1626_RS07880 | -
dihydropteroate synthase | 2-Amino-4-hydroxy-6-hydroxymethyl-7,8-dihydropteridine + 4-Aminobenzoate → Dihydropteroate + Water | cytosol | 2.5.1.15 | HMPREF1626_RS06740 | -
5-Formethyltetrahydrofolate Cyclo-Ligase | 5-formyltetrahydrofolate(2-) + ATP → ADP + 5,10-Methenyltetrahydrofolate + hydrogenphosphate | cytosol | 6.3.3.2 | HMPREF1626_RS10935 | -
Methylenetetrahydrofolate Dehydrogenase (NADP) | 5,10-Methylenetetrahydrofolate + Nicotinamide adenine dinucleotide phosphate ⇌ 5,10-Methenyltetrahydrofolate + Nicotinamide adenine dinucleotide phosphate - reduced | cytosol | 1.5.1.5 | HMPREF1626_RS09170 and HMPREF1626_RS09170 | -
2-amino-4-hydroxy-6-hydroxymethyldihydropteridine diphosphokinase | 2-Amino-4-hydroxy-6-hydroxymethyl-7,8-dihydropteridine + ATP → 2-Amino-4-hydroxy-6-hydroxymethyl-7,8-dihydropteridine diphosphate + AMP + proton | cytosol | 2.7.6.3 | HMPREF1626_RS06745 | -
dihydropteroate synthase | 2-Amino-4-hydroxy-6-hydroxymethyl-7,8-dihydropteridine diphosphate + 4-Aminobenzoate → Dihydropteroate + Diphosphate | cytosol | 2.5.1.15 | HMPREF1626_RS06740 | -
methylenetetrahydrofolate reductase NADPH2 | 5-Methyltetrahydrofolate + Nicotinamide adenine dinucleotide phosphate ⇌ 2 proton + 5,10-Methylenetetrahydrofolate + Nicotinamide adenine dinucleotide phosphate - reduced | cytosol | 1.5.1.20 | HMPREF1626_RS04045 | -
GTP 7, 8-8, 9-Dihydrolase | GTP + Water → Formamidopyrimidine nucleoside triphosphate | cytosol | 3.5.4.16 | HMPREF1626_RS06730 | -
Formamidopyrimidine Nucleoside Triphosphate 7, 8-8, 9-Dihydrolase | Formamidopyrimidine nucleoside triphosphate + Water → 2,5-Diaminopyrimidine nucleoside triphosphate + Formate + proton | cytosol | 3.5.4.16 | HMPREF1626_RS06730 | -
GTP 7, 8-8, 9-Dihydrolase | 2,5-Diaminopyrimidine nucleoside triphosphate → 2,5-Diamino-6-(5-triphosphoryl-3,4-trihydroxy-2-oxopentyl)- amino-4-oxopyrimidine | cytosol | 3.5.4.16 | HMPREF1626_RS06730 | -
2-Amino-4-Hydroxy-6- (Erythro-1, 2, 3-Trihydroxypropyl) Dihydropteridine Triphosphate 7, 8-8, 9-Dihydrolase | 7,8-dihydroneopterin 3-triphosphate(4-) + Water → 2,5-Diamino-6-(5-triphosphoryl-3,4-trihydroxy-2-oxopentyl)- amino-4-oxopyrimidine | cytosol | 3.5.4.16 | HMPREF1626_RS06730 | -

Genes: HMPREF1626_RS00415, HMPREF1626_RS07880, HMPREF1626_RS04560, HMPREF1626_RS10420, HMPREF1626_RS06740, HMPREF1626_RS10935, HMPREF1626_RS09245, HMPREF1626_RS08750, HMPREF1626_RS06745, HMPREF1626_RS04045, HMPREF1626_RS09170, HMPREF1626_RS06730